One subsystem of Lactobacillus casei W56 (Tjmoutinho/Lactobacillus), a genome-scale metabolic model of Lacticaseibacillus casei W56: 7 reactions and 3 genes.
The model file names no subsystems; reactions are grouped by the subsystem or pathway that their identifiers have in BiGG, VMH, KEGG or MetaCyc, so a group may be only a fragment of its pathway.

1. rxn04723, EC 1.2.1.-
   H2O + NAD + 3-Methylsalicylaldehyde ⇌ NADH + 2 H+ + 3-Methylsalicylate  (cytosol)
   Genes: 1215914_._3_._peg_._105

2. (2-naphthyl)methanol:NAD+ oxidoreductase, EC 1.1.1.1
   NAD + (2-Naphthyl)methanol ⇌ NADH + H+ + 2-Naphthaldehyde  (cytosol)
   Genes: 1215914_._3_._peg_._2471 or 1215914_._3_._peg_._863

3. rxn04737, EC 1.2.1.-
   H2O + NAD + 2-Naphthaldehyde ⇌ NADH + 2 H+ + 2-Naphthoic acid  (cytosol)
   Genes: 1215914_._3_._peg_._105

4. salicylaldehyde:NAD+ oxidoreductase, EC 1.2.1.-, 1.2.1.65
   H2O + NAD + Salicylaldehyde ⇌ NADH + 2 H+ + SALC  (cytosol)
   Genes: 1215914_._3_._peg_._105

5. 1-hydroxymethylnaphthalene:NAD+ oxidoreductase, EC 1.1.1.1
   NAD + 1-Naphthalenemethanol ⇌ NADH + H+ + 1-Naphthaldehyde  (cytosol)
   Genes: 1215914_._3_._peg_._2471 or 1215914_._3_._peg_._863

6. rxn04727, EC 1.2.1.-
   H2O + NAD + 1-Naphthaldehyde ⇌ NADH + 2 H+ + 1-Naphthoic acid  (cytosol)
   Genes: 1215914_._3_._peg_._105

7. rxn04744, EC 1.2.1.-
   H2O + NAD + 4-Hydroxymethylsalicylaldehyde ⇌ NADH + 2 H+ + 4-Hydroxymethylsalicylate  (cytosol)
   Genes: 1215914_._3_._peg_._105

Subsystem: Naphthalene degradation